EMBL GEMs Collinsella ihuae GD8: Transport, Inner Membrane
Organism: Collinsella ihuae GD8
67 reactions and 33 genes.
The model file names no subsystems; reactions are grouped by the subsystem or pathway that their identifiers have in BiGG, VMH, KEGG or MetaCyc, so a group may be only a fragment of its pathway.

reaction | equation | compartment | EC | gene rule | PMID
1,2 diacylglycerol transport via flipping (periplasm to cytoplasm, n-C12:0) | 1,2-Diacyl-sn-glycerol (didodecanoyl, n-C12:0) [periplasm] → 1,2-Diacyl-sn-glycerol (didodecanoyl, n-C12:0) [cytosol] | several | - | - | -
1,2 diacylglycerol transport via flipping (periplasm to cytoplasm, n-C14:0) | 1,2-Diacyl-sn-glycerol (ditetradecanoyl, n-C14:0) [periplasm] → 1,2-Diacyl-sn-glycerol (ditetradecanoyl, n-C14:0) [cytosol] | several | - | - | -
1,2 diacylglycerol transport via flipping (periplasm to cytoplasm, n-C18:1) | 1,2-Diacyl-sn-glycerol (dioctadec-11-enoyl, n-C18:1) [periplasm] → 1,2-Diacyl-sn-glycerol (dioctadec-11-enoyl, n-C18:1) [cytosol] | several | - | - | -
2-Acyl-sn-glycero-3-phosphatidate (n-C12:0) transporter via facilitated diffusion (periplasm) | 2-dodecanoyl-sn-glycerol 3-phosphate [periplasm] → 2-dodecanoyl-sn-glycerol 3-phosphate [cytosol] | several | - | - | -
2-Acyl-sn-glycero-3-phosphatidate (n-C14:0) transporter via facilitated diffusion (periplasm) | 2-tetradecanoyl-sn-glycerol 3-phosphate [periplasm] → 2-tetradecanoyl-sn-glycerol 3-phosphate [cytosol] | several | - | - | -
2-Acyl-sn-glycero-3-phosphatidate (n-C16:0) transporter via facilitated diffusion (periplasm) | 2-hexadecanoyl-sn-glycerol 3-phosphate [periplasm] → 2-hexadecanoyl-sn-glycerol 3-phosphate [cytosol] | several | - | - | -
2-Acyl-sn-glycero-3-phosphatidate (n-C18:1) transporter via facilitated diffusion (periplasm) | 2-octadec-11-enoyl-sn-glycerol 3-phosphate [periplasm] → 2-octadec-11-enoyl-sn-glycerol 3-phosphate [cytosol] | several | - | - | -
2-Acyl-sn-glycero-3-phosphoethanolamine (n-C12:0) transporter via facilitated diffusion (periplasm) | 2-Acyl-sn-glycero-3-phosphoethanolamine (n-C12:0) [periplasm] → 2-Acyl-sn-glycero-3-phosphoethanolamine (n-C12:0) [cytosol] | several | - | - | -
2-Acyl-sn-glycero-3-phosphoethanolamine (n-C14:0) transporter via facilitated diffusion (periplasm) | 2-Acyl-sn-glycero-3-phosphoethanolamine (n-C14:0) [periplasm] → 2-Acyl-sn-glycero-3-phosphoethanolamine (n-C14:0) [cytosol] | several | - | - | -
2-Acyl-sn-glycero-3-phosphoethanolamine (n-C16:0) transporter via facilitated diffusion (periplasm) | 2-Acyl-sn-glycero-3-phosphoethanolamine (n-C16:0) [periplasm] → 2-Acyl-sn-glycero-3-phosphoethanolamine (n-C16:0) [cytosol] | several | - | - | -
2-Acyl-sn-glycero-3-phosphoethanolamine (n-C16:1) transporter via facilitated diffusion (periplasm) | 2-Acyl-sn-glycero-3-phosphoethanolamine (n-C16:1) [periplasm] → 2-Acyl-sn-glycero-3-phosphoethanolamine (n-C16:1) [cytosol] | several | - | - | -
2-Acyl-sn-glycero-3-phosphoethanolamine (n-C18:0) transporter via facilitated diffusion (periplasm) | 2-Acyl-sn-glycero-3-phosphoethanolamine (n-C18:0) [periplasm] → 2-Acyl-sn-glycero-3-phosphoethanolamine (n-C18:0) [cytosol] | several | - | - | -
2-Acyl-sn-glycero-3-phosphoglycerol (n-C14:1) transporter via facilitated diffusion (periplasm) | 2-Acyl-sn-glycero-3-phosphoglycerol (n-C14:1) [periplasm] → 2-Acyl-sn-glycero-3-phosphoglycerol (n-C14:1) [cytosol] | several | - | - | -
4 hydroxyphenylacetate transport in via proton symport periplasm | H+ [periplasm] + 4-Hydroxyphenylacetate [periplasm] → H+ [cytosol] + 4-Hydroxyphenylacetate [cytosol] | several | - | WP_066828649.1 | -
N-Acetyl-D-glucosamine transport via PEP:Pyr PTS  (periplasm) | Phosphoenolpyruvate [cytosol] + N-Acetyl-D-glucosamine [periplasm] → N-Acetyl-D-glucosamine 6-phosphate [cytosol] + Pyruvate [cytosol] | several | - | WP_066829014.1 and WP_066829992.1 | -
Adenine transport via proton symport (reversible) (periplasm) | Adenine [periplasm] + H+ [periplasm] ⇌ Adenine [cytosol] + H+ [cytosol] | several | - | WP_066831976.1 | -
L-arginine transport via ABC system (periplasm) | ATP [cytosol] + H2O [cytosol] + L-Arginine [periplasm] → ADP [cytosol] + L-Arginine [cytosol] + H+ [cytosol] + Phosphate [cytosol] | several | 3.6.3.21 | WP_066829035.1 and WP_066830092.1 | -
Arginine/agmatine antiport (periplasm) | Agmatine [cytosol] + L-Arginine [periplasm] ⇌ L-Arginine [cytosol] + Agmatine [periplasm] | several | - | - | -
Calcium transport via ABC system (periplasm) | ATP [cytosol] + H2O [cytosol] + Calcium [periplasm] → ADP [cytosol] + Calcium [cytosol] + H+ [cytosol] + Phosphate [cytosol] | several | 3.6.3.8 | WP_066832234.1 | -
Catechol transport via diffusion   periplasm | Catechol [periplasm] ⇌ Catechol [cytosol] | several | - | - | -
Cellobiose transport via PEPPyr PTS | Phosphoenolpyruvate [cytosol] + Cellobiose [extracellular space] → Pyruvate [cytosol] + 6pgg c [cytosol] | several | - | WP_066833395.1 and WP_066833398.1 and WP_079989270.1 | -
CITt kt | Citrate [periplasm] + H+ [periplasm] → Citrate [cytosol] + H+ [cytosol] | several | - | WP_066830518.1 or WP_079989045.1 | -
Enterochelin transport2 via ABC system periplasm | ATP [cytosol] + Enterochelin [cytosol] + H2O [cytosol] → ADP [cytosol] + H+ [cytosol] + Phosphate [cytosol] + Enterochelin [periplasm] | several | - | WP_066834217.1 | -
L-galactonate transport via proton symport (periplasm) | L-Galactonate [periplasm] + H+ [periplasm] → L-Galactonate [cytosol] + H+ [cytosol] | several | - | - | -
D-glucose transport via PEP:Pyr PTS (periplasm) | Phosphoenolpyruvate [cytosol] + D-Glucose [periplasm] → D-Glucose 6-phosphate [cytosol] + Pyruvate [cytosol] | several | - | WP_066829014.1 and WP_066831423.1 | -
Glycerol transport via channel (periplasm) | Glycerol [cytosol] ⇌ Glycerol [periplasm] | several | - | none (spontaneous) | -
Reduced glutathione via ABC system (periplasm) | ATP [cytosol] + H2O [cytosol] + Reduced glutathione [periplasm] → ADP [cytosol] + Reduced glutathione [cytosol] + H+ [cytosol] + Phosphate [cytosol] | several | - | WP_066828786.1 and WP_066828788.1 and WP_066830074.1 and WP_066834486.1 | -
H2O transport via diffusion (periplasm) | H2O [periplasm] ⇌ H2O [cytosol] | several | - | WP_079989025.1 (can also be spontaneous) | -
L-histidine transport via ABC system (periplasm) | ATP [cytosol] + H2O [cytosol] + L-Histidine [periplasm] → ADP [cytosol] + H+ [cytosol] + L-Histidine [cytosol] + Phosphate [cytosol] | several | 3.6.3.21 | WP_066829035.1 and WP_066830092.1 | -
ICITt kt | H+ [periplasm] + Isocitrate [periplasm] ⇌ H+ [cytosol] + Isocitrate [cytosol] | several | - | WP_066830518.1 or WP_079989045.1 | -
L-lysine transport via ABC system (periplasm) | ATP [cytosol] + H2O [cytosol] + L-Lysine [periplasm] → ADP [cytosol] + H+ [cytosol] + L-Lysine [cytosol] + Phosphate [cytosol] | several | 3.6.3.21 | WP_066829035.1 and WP_066830092.1 | -
Mannitol transport via PEP:Pyr PTS (periplasm) | Phosphoenolpyruvate [cytosol] + D-Mannitol [periplasm] → D-Mannitol 1-phosphate [cytosol] + Pyruvate [cytosol] | several | - | WP_066829014.1 and WP_066831089.1 | -
Phosphatidate transport via ABC system (n-C12:0, periplasm) | ATP [cytosol] + H2O [cytosol] + 1,2-didodecanoyl-sn-glycerol 3-phosphate [cytosol] → ADP [cytosol] + H+ [cytosol] + Phosphate [cytosol] + 1,2-didodecanoyl-sn-glycerol 3-phosphate [periplasm] | several | - | WP_066830621.1 or WP_079989100.1 | -
Phosphatidate transport via ABC system (n-C14:0, periplasm) | ATP [cytosol] + H2O [cytosol] + 1,2-ditetradecanoyl-sn-glycerol 3-phosphate [cytosol] → ADP [cytosol] + H+ [cytosol] + Phosphate [cytosol] + 1,2-ditetradecanoyl-sn-glycerol 3-phosphate [periplasm] | several | - | WP_066830621.1 or WP_079989100.1 | -
Phosphatidate transport via ABC system (n-C16:0, periplasm) | ATP [cytosol] + H2O [cytosol] + 1,2-dihexadecanoyl-sn-glycerol 3-phosphate [cytosol] → ADP [cytosol] + H+ [cytosol] + Phosphate [cytosol] + 1,2-dihexadecanoyl-sn-glycerol 3-phosphate [periplasm] | several | - | WP_066830621.1 or WP_079989100.1 | -
Phosphatidate transport via ABC system (n-C16:1, periplasm) | ATP [cytosol] + H2O [cytosol] + 1,2-dihexadec-9-enoyl-sn-glycerol 3-phosphate [cytosol] → ADP [cytosol] + H+ [cytosol] + Phosphate [cytosol] + 1,2-dihexadec-9-enoyl-sn-glycerol 3-phosphate [periplasm] | several | - | WP_066830621.1 or WP_079989100.1 | -
Phosphatidate transport via ABC system (n-C18:1, periplasm) | ATP [cytosol] + H2O [cytosol] + 1,2-dioctadec-11-enoyl-sn-glycerol 3-phosphate [cytosol] → ADP [cytosol] + H+ [cytosol] + Phosphate [cytosol] + 1,2-dioctadec-11-enoyl-sn-glycerol 3-phosphate [periplasm] | several | - | WP_066830621.1 or WP_079989100.1 | -
Phosphatidylethanolamine transport via ABC system (n-C12:0, periplasm) | ATP [cytosol] + H2O [cytosol] + Phosphatidylethanolamine (didodecanoyl, n-C12:0) [cytosol] → ADP [cytosol] + H+ [cytosol] + Phosphate [cytosol] + Phosphatidylethanolamine (didodecanoyl, n-C12:0) [periplasm] | several | - | WP_066830621.1 or WP_079989100.1 | -
Phosphatidylethanolamine transport via ABC system (n-C14:0, periplasm) | ATP [cytosol] + H2O [cytosol] + Phosphatidylethanolamine (ditetradecanoyl, n-C14:0) [cytosol] → ADP [cytosol] + H+ [cytosol] + Phosphate [cytosol] + Phosphatidylethanolamine (ditetradecanoyl, n-C14:0) [periplasm] | several | - | WP_066830621.1 or WP_079989100.1 | -
Phosphatidylethanolamine transport via ABC system (n-C16:0, periplasm) | ATP [cytosol] + H2O [cytosol] + Phosphatidylethanolamine (dihexadecanoyl, n-C16:0) [cytosol] → ADP [cytosol] + H+ [cytosol] + Phosphate [cytosol] + Phosphatidylethanolamine (dihexadecanoyl, n-C16:0) [periplasm] | several | - | WP_066830621.1 or WP_079989100.1 | -
Phosphatidylethanolamine transport via ABC system (n-C16:1, periplasm) | ATP [cytosol] + H2O [cytosol] + Phosphatidylethanolamine (dihexadec-9enoyl, n-C16:1) [cytosol] → ADP [cytosol] + H+ [cytosol] + Phosphate [cytosol] + Phosphatidylethanolamine (dihexadec-9enoyl, n-C16:1) [periplasm] | several | - | WP_066830621.1 or WP_079989100.1 | -
Phosphatidylethanolamine transport via ABC system (n-C18:0, periplasm) | ATP [cytosol] + H2O [cytosol] + Phosphatidylethanolamine (dioctadecanoyl, n-C18:0) [cytosol] → ADP [cytosol] + H+ [cytosol] + Phosphate [cytosol] + Phosphatidylethanolamine (dioctadecanoyl, n-C18:0) [periplasm] | several | - | WP_066830621.1 or WP_079989100.1 | -
Phosphatidylglycerol transport via ABC system (n-C12:0, periplasm) | ATP [cytosol] + H2O [cytosol] + Phosphatidylglycerol (didodecanoyl, n-C12:0) [cytosol] → ADP [cytosol] + H+ [cytosol] + Phosphate [cytosol] + Phosphatidylglycerol (didodecanoyl, n-C12:0) [periplasm] | several | - | WP_066830621.1 or WP_079989100.1 | -
Phosphatidylglycerol transport via ABC system (n-C14:0, periplasm) | ATP [cytosol] + H2O [cytosol] + Phosphatidylglycerol (ditetradecanoyl, n-C14:0) [cytosol] → ADP [cytosol] + H+ [cytosol] + Phosphate [cytosol] + Phosphatidylglycerol (ditetradecanoyl, n-C14:0) [periplasm] | several | - | WP_066830621.1 or WP_079989100.1 | -
Phosphatidylglycerol transport via ABC system (n-C14:1, periplasm) | ATP [cytosol] + H2O [cytosol] + Phosphatidylglycerol (ditetradec-7-enoyl, n-C14:1) [cytosol] → ADP [cytosol] + H+ [cytosol] + Phosphate [cytosol] + Phosphatidylglycerol (ditetradec-7-enoyl, n-C14:1) [periplasm] | several | - | WP_066830621.1 or WP_079989100.1 | -
Phosphatidylglycerol transport via ABC system (n-C18:0, periplasm) | ATP [cytosol] + H2O [cytosol] + Phosphatidylglycerol (dioctadecanoyl, n-C18:0) [cytosol] → ADP [cytosol] + H+ [cytosol] + Phosphate [cytosol] + Phosphatidylglycerol (dioctadecanoyl, n-C18:0) [periplasm] | several | - | WP_066830621.1 or WP_079989100.1 | -
Phosphatidylglycerol transport via ABC system (n-C18:1, periplasm) | ATP [cytosol] + H2O [cytosol] + Phosphatidylglycerol (dioctadec-11-enoyl, n-C18:1) [cytosol] → ADP [cytosol] + H+ [cytosol] + Phosphate [cytosol] + Phosphatidylglycerol (dioctadec-11-enoyl, n-C18:1) [periplasm] | several | - | WP_066830621.1 or WP_079989100.1 | -
Phosphatidylglycerophosphate transport via ABC system (n-C12:0, periplasm) | ATP [cytosol] + H2O [cytosol] + Phosphatidylglycerophosphate (didodecanoyl, n-C12:0) [cytosol] → ADP [cytosol] + H+ [cytosol] + Phosphate [cytosol] + Phosphatidylglycerophosphate (didodecanoyl, n-C12:0) [periplasm] | several | - | WP_066830621.1 or WP_079989100.1 | -
Phosphatidylglycerophosphate transport via ABC system (n-C14:0, periplasm) | ATP [cytosol] + H2O [cytosol] + Phosphatidylglycerophosphate (ditetradecanoyl, n-C14:0) [cytosol] → ADP [cytosol] + H+ [cytosol] + Phosphate [cytosol] + Phosphatidylglycerophosphate (ditetradecanoyl, n-C14:0) [periplasm] | several | - | WP_066830621.1 or WP_079989100.1 | -
Phosphatidylglycerophosphate transport via ABC system (n-C18:1, periplasm) | ATP [cytosol] + H2O [cytosol] + Phosphatidylglycerophosphate (dioctadec-11-enoyl, n-C18:1) [cytosol] → ADP [cytosol] + H+ [cytosol] + Phosphate [cytosol] + Phosphatidylglycerophosphate (dioctadec-11-enoyl, n-C18:1) [periplasm] | several | - | WP_066830621.1 or WP_079989100.1 | -
D-ribose transport via ABC system (periplasm) | ATP [cytosol] + H2O [cytosol] + D-Ribose [periplasm] → ADP [cytosol] + H+ [cytosol] + Phosphate [cytosol] + D-Ribose [cytosol] | several | 3.6.3.17 | WP_066829139.1 | -
Salmochelin S4 transport via ABC system periplasm | ATP [cytosol] + H2O [cytosol] + Salmochelin-S4 [cytosol] → ADP [cytosol] + H+ [cytosol] + Phosphate [cytosol] + Salmochelin-S4 [periplasm] | several | - | WP_066834217.1 | -
Sucrose transport via PEP:Pyr  (periplasm) | Phosphoenolpyruvate [cytosol] + Sucrose [periplasm] → Pyruvate [cytosol] + Sucrose 6-phosphate [cytosol] | several | - | WP_066828918.1 | -
Trehalose transport via PEP:Pyr PTS (periplasm) | Phosphoenolpyruvate [cytosol] + Trehalose [periplasm] → Pyruvate [cytosol] + Alpha,alpha'-Trehalose 6-phosphate [cytosol] | several | 2.7.1.69 | WP_066828606.1 and WP_066829014.1 and WP_066831423.1 | -
L-xylulose transport in via proton symport (periplasm) | H+ [periplasm] + L-Xylulose [periplasm] → H+ [cytosol] + L-Xylulose [cytosol] | several | - | - | -
L-arabinose transport via proton symport (periplasm) | L-Arabinose [periplasm] + H+ [periplasm] ⇌ L-Arabinose [cytosol] + H+ [cytosol] | several | - | - | -
L-arabinose transport via proton antiport (periplasm) | L-Arabinose [cytosol] + H+ [periplasm] → H+ [cytosol] + L-Arabinose [periplasm] | several | - | WP_066831722.1 | -
Arsenate reversible transport via symport (periplasm) | H+ [periplasm] + Arsenate [periplasm] ⇌ Arsenate [cytosol] + H+ [cytosol] | several | - | WP_066832973.1 | -
Arsenate transporter via sodium antiport (periplasm) | Arsenate [cytosol] + Sodium [periplasm] → Sodium [cytosol] + Arsenate [periplasm] | several | - | - | -
L-cysteine uptake via ABC system (periplasm) | ATP [cytosol] + H2O [cytosol] + L-Cysteine [periplasm] → ADP [cytosol] + L-Cysteine [cytosol] + H+ [cytosol] + Phosphate [cytosol] | several | 3.6.3.21 | WP_066829036.1 and WP_066830240.1 and WP_066831502.1 | -
L-cysteine export via facilitated transport | L-Cysteine [cytosol] → L-Cysteine [periplasm] | several | - | WP_066829836.1 | -
D-arabinose transport via proton symport (periplasm) | H+ [periplasm] + D Arabinose [periplasm] → H+ [cytosol] + D Arabinose [cytosol] | several | - | - | -
D-arabinose transport via proton antiport (periplasm) | H+ [periplasm] + D Arabinose [cytosol] → H+ [cytosol] + D Arabinose [periplasm] | several | - | WP_066831722.1 or WP_066833685.1 | -
Formate transport via proton symport (uptake only, periplasm) | Formate [periplasm] + H+ [periplasm] → Formate [cytosol] + H+ [cytosol] | several | - | WP_066832822.1 | -
Formate transport via diffusion (cytoplasm to periplasm) | Formate [cytosol] → Formate [periplasm] | several | - | WP_066832822.1 | -
Lactose transport via proton aniport (periplasm) | Lactose [cytosol] + H+ [periplasm] → H+ [cytosol] + Lactose [periplasm] | several | - | WP_066831722.1 | -
Lactose transport via proton symport (periplasm) | H+ [periplasm] + Lactose [periplasm] ⇌ H+ [cytosol] + Lactose [cytosol] | several | - | - | -

Genes: WP_066828649.1, WP_066829014.1, WP_066829992.1, WP_066831976.1, WP_066831722.1, WP_066829035.1, WP_066830092.1, WP_066832973.1, WP_066832234.1, WP_066833395.1, WP_066833398.1, WP_079989270.1, WP_066830518.1, WP_079989045.1, WP_066829036.1, WP_066830240.1, WP_066831502.1, WP_066829836.1, WP_066833685.1, WP_066834217.1, WP_066832822.1, WP_066831423.1, WP_066828786.1, WP_066828788.1, WP_066830074.1, WP_066834486.1, WP_079989025.1, WP_066831089.1, WP_066830621.1, WP_079989100.1, WP_066829139.1, WP_066828918.1, WP_066828606.1